645462.3 (emmamglass/PATHGENN): fatty acid beta-oxidation II (peroxisome)
Organism: Clostridioides difficile CD196
3 reactions and 6 genes.
The model file names no subsystems; reactions are grouped by the subsystem or pathway that their identifiers have in BiGG, VMH, KEGG or MetaCyc, so a group may be only a fragment of its pathway.
Gene identifiers with a prefix, such as acac:EYQ97_00785, appear to be sequence matches in KEGG and can belong to other species.

1. Acyl-Coa Oxidase (rxn35693_c), EC 1.3.3.6
   Hexanoyl-CoA + O2 => (2E)-Hexenoyl-CoA + H2O2  (cytosol)
   Genes: acac:EYQ97_00785 or ctc:CTC_01387 or nth:Nther_1881 or fnu:FN1424 or psyt:DSAG12_01122 or cdc:CD196_0931

2. Acyl-Coa Oxidase (rxn35692_c), EC 1.3.3.6
   Myristoyl-CoA + O2 => (2E)-Tetradecenoyl-CoA + H2O2  (cytosol)
   Genes: psyt:DSAG12_01122

3. Acyl-Coa Oxidase (rxn35691_c), EC 1.3.3.6
   O2 + Palmitoyl-CoA => (2E)-Hexadecenoyl-CoA + H2O2  (cytosol)
   Genes: psyt:DSAG12_01122